A KEGG organism pathway
Organism: Paenibacillus mucilaginosus K02 (Prokaryotes > Bacteria > Bacilli > Paenibacillus)
Genes are placed on KEGG's reference pathway by orthology. The organism may not use every step.

Reaction sequence 1 (genes listed for only part of it):
(1) Triacylglycerol => 1,2-Diacyl-sn-glycerol. Triacylglycerol + H2O <=> 1,2-Diacyl-sn-glycerol + Fatty acid (R02250, EC 3.1.1.3). Catalysed by triacylglycerol lipase: B2K_20845.
(2) 1,2-Diacyl-sn-glycerol => 1-Acylglycerol. 1,2-Diacyl-sn-glycerol + H2O <=> 1-Acylglycerol + Fatty acid (R02687, EC 3.1.1.3). Catalysed by triacylglycerol lipase: B2K_20845.
(3) 1-Acylglycerol => Glycerol. Reaction R01351. No gene is listed for this step.

Further reactions:
- 1-Acyl-sn-glycerol 3-phosphate => Phosphatidate. Phosphatidate + CoA <=> 1-Acyl-sn-glycerol 3-phosphate + Acyl-CoA (R02241, EC 2.3.1.51). Catalysed by 1-acyl-sn-glycerol-3-phosphate acyltransferase: B2K_15230, B2K_28730.
- UDP-glucose => UDP-6-sulfoquinovose. UDP-glucose + Sulfite <=> UDP-6-sulfoquinovose + H2O (R05775, EC 3.13.1.1). Catalysed by UDP-sulfoquinovose synthase: B2K_20870.
- Glycerol => sn-Glycerol 3-phosphate. ATP + Glycerol <=> ADP + sn-Glycerol 3-phosphate (R00847, EC 2.7.1.30). Catalysed by glycerol kinase: glpK (B2K_21730), glpK (B2K_37130).
- Acyl phosphate + sn-Glycerol 3-phosphate => 1-Acyl-sn-glycerol 3-phosphate. Acyl phosphate + sn-Glycerol 3-phosphate <=> 1-Acyl-sn-glycerol 3-phosphate + Orthophosphate (R12241, EC 2.3.1.275). Catalysed by acyl phosphate:glycerol-3-phosphate acyltransferase: B2K_15265.
- 1,2-Diacyl-sn-glycerol => Phosphatidate. ATP + 1,2-Diacyl-sn-glycerol <=> ADP + Phosphatidate (R02240, EC 2.7.1.107). Catalysed by diacylglycerol kinase (ATP): B2K_34410.
- 1,2-Diacyl-sn-glycerol => 3-D-Glucosyl-1,2-diacylglycerol. UDP-glucose + 1,2-Diacyl-sn-glycerol <=> UDP + 3-D-Glucosyl-1,2-diacylglycerol (R02689, EC 2.4.1.315). Catalysed by processive 1,2-diacylglycerol beta-glucosyltransferase: B2K_03245, B2K_01580.
- 3-D-Glucosyl-1,2-diacylglycerol => Diglucosyldiacylglycerol. 3-D-Glucosyl-1,2-diacylglycerol + UDP-glucose <=> Diglucosyldiacylglycerol + UDP (R04377, EC 2.4.1.315). Catalysed by processive 1,2-diacylglycerol beta-glucosyltransferase: B2K_03245, B2K_01580.
- Digalactosyl-diacylglycerol => 1,2-Diacyl-3-beta-D-galactosyl-sn-glycerol. Digalactosyl-diacylglycerol + H2O <=> 1,2-Diacyl-3-beta-D-galactosyl-sn-glycerol + D-Galactose (R04470, EC 3.2.1.22). Catalysed by alpha-galactosidase: B2K_09445; alpha-galactosidase: B2K_18925, B2K_21230, B2K_30275, B2K_29170.
- D-Glyceraldehyde <=> D-Glycerate. D-Glyceraldehyde + NAD+ + H2O <=> D-Glycerate + NADH + H+ (R01752, EC 1.2.1.3). Catalysed by aldehyde dehydrogenase (NAD+): B2K_06680, B2K_14470.
- D-Glycerate => 2-Phospho-D-glycerate. D-Glycerate + ATP <=> 2-Phospho-D-glycerate + ADP (R08572, EC 2.7.1.165). Catalysed by glycerate 2-kinase: B2K_10870, B2K_22275.
- Glycerol <=> D-Glyceraldehyde. Glycerol + NADP+ <=> D-Glyceraldehyde + NADPH + H+ (R01041, EC 1.1.1.2). Catalysed by alcohol dehydrogenase (NADP+): B2K_17455, B2K_20670.
- Acyl-[acyl-carrier protein] => Acyl phosphate. Acyl-[acyl-carrier protein] + Orthophosphate <=> Acyl phosphate + Acyl-carrier protein (R12240, EC 2.3.1.274). Catalysed by phosphate acyltransferase: B2K_26910.

This pathway is Glycerolipid metabolism - Paenibacillus mucilaginosus K02.
KEGG pathway pmw00561
Class: Metabolism > Lipid metabolism
